KBase model GCF_000318015.1: Taurine and hypotaurine metabolism
Organism: Bordetella bronchiseptica 253
3 reactions and 3 genes.
The model file names no subsystems; reactions are grouped by the subsystem or pathway that their identifiers have in BiGG, VMH, KEGG or MetaCyc, so a group may be only a fragment of its pathway.

1. ATP:acetate phosphotransferase (rxn00225_c0), EC 2.7.2.1, 2.7.2.15
   ATP + Acetate <-> ADP + Acetylphosphate  (cytosol)
   Genes: BN112_2075
   KEGG R00315

2. acetyl-CoA:phosphate acetyltransferase (rxn00173_c0), EC 2.3.1.8
   Phosphate + Acetyl-CoA <-> CoA + Acetylphosphate  (cytosol)
   Genes: BN112_2074
   KEGG R00230

3. Taurine, 2-oxoglutarate:O2 oxidoreductase (sulfite-forming) (rxn03630_c0), EC 1.14.11.17
   O2 + 2-Oxoglutarate + Taurine -> CO2 + Succinate + Sulfite + Aminoacetaldehyde  (cytosol)
   Genes: BN112_3427
   KEGG R05320